Geraniol degradation in Escherichia coli HM605
Subsystem of AGORA2 Escherichia coli HM605, a genome-scale metabolic model of Escherichia coli HM605, version 2.01. It holds 4 reactions and 9 genes.

reaction | equation | compartment | EC | gene rule | PMID
geranyl-diphosphate diphosphate-lyase [(3R)-linalool-forming] | Geranyl diphosphate + H2O ⇌ (3R)-Linalool + Diphosphate | cytosol | - | ECHM_RS02125 or WP_001295939.1 | -
geranial:NAD+ oxidoreductase | H2O + NAD+ + trans-Citral ⇌ Geranic acid + 2 H+ + NADH | cytosol | - | WP_001289178.1 or ECHM_RS12785 or WP_000799949.1 | -
3-hydroxy-5-methylhex-4-enoyl-CoA:NAD+ oxidoreductase | 3-Hydroxy-5-methylhex-4-enoyl-CoA + NAD+ ⇌ 5-Methyl-3-oxo-4-hexenoyl-CoA + H+ + NADH | cytosol | - | ECHM_RS18715 or ECHM_RS10540 | -
3-hydroxy-3-(4-methylpent-3-en-1-yl)glutaryl-CoA acetate-lyase | 3-Hydroxy-3-(4-methylpent-3-en-1-yl)glutaryl-CoA ⇌ 7-Methyl-3-oxo-6-octenoyl-CoA + Acetate | cytosol | - | WP_000224714.1 or ECHM_RS13855 | -